Nucleotide Metabolism/Pyrimidine Metabolism in an organism or community that the file does not name
Subsystem of Model Exported from COBRA Toolbox (computer-aided-biotech/iMN22HE), a genome-scale metabolic model of an organism or community that the file does not name. It holds 31 reactions and 19 genes.

reaction | equation | compartment | EC | gene rule | PMID
dihydroorotase | H2O + (S)-Dihydroorotate <=> H+ + N-Carbamoyl-L-aspartate | cytosol | 3.5.2.3 | ANME2D_RS08385 or ANME2D_RS09360 | -
dihydroorotic acid dehydrogenase f420 | NAD+ + (S)-Dihydroorotate <=> NADH + H+ + Orotate | cytosol | - | ANME2D_RS05275 or ANME2D_RS05280 | -
orotate phosphoribosyltransferase | Diphosphate + Orotidine 5'-phosphate <=> 5-Phospho-alpha-D-ribose 1-diphosphate + Orotate | cytosol | 2.4.2.10 | ANME2D_RS12370 | -
orotidine 5 phosphate decarboxylase | H+ + Orotidine 5'-phosphate => CO2 + UMP | cytosol | 4.1.1.23 | ANME2D_RS15040 | -
Uridine 5'-monophosphate phosphohydrolase | H2O + UMP <=> Phosphate + Uridine | cytosol | 3.1.3.5 | - | -
UMP kinase | ATP + UMP => ADP + UDP | cytosol | 2.7.4.14, 2.7.4.22, 2.7.4.4 | ANME2D_RS06320 or ANME2D_RS14710 | -
nucleoside diphosphate kinase ATPUDP | ATP + UDP <=> ADP + UTP | cytosol | 2.7.4.6 | ANME2D_RS09340 | -
CTP synthase NH3 | Ammonium + ATP + UTP => 2 H+ + Phosphate + ADP + CTP | cytosol | 6.3.4.2 | ANME2D_RS04160 or ANME2D_RS05565 | -
nucleoside diphosphate kinase ATPCDP | ATP + CDP <=> ADP + CTP | cytosol | 2.7.4.6 | ANME2D_RS09340 | -
ribonucleoside triphosphate reductase CTP | CTP + Reduced thioredoxin => H2O + Oxidized thioredoxin + dCTP | cytosol | 1.17.4.2 | ANME2D_RS09130 | -
nucleoside diphosphate kinase ATPdCDP | ATP + dCDP <=> ADP + dCTP | cytosol | 2.7.4.6 | ANME2D_RS09340 | -
dCTP deaminase | H2O + H+ + dCTP <=> Ammonium + dUTP | cytosol | 3.5.4.13 | - | -
dUTP nucleotidohydrolase | H2O + dUTP => H+ + Diphosphate + dUMP | cytosol | 3.6.1.-, 3.6.1.23, 3.6.1.9 | ANME2D_RS05435 or ANME2D_RS07500 | -
Uridylate kinase (dUMP) | ATP + dUMP <=> ADP + dUDP | cytosol | 2.7.4.13, 2.7.4.4, 2.7.4.9 | ANME2D_RS14135 | -
nucleoside diphosphate kinase ATPdUDP | ATP + dUDP <=> ADP + dUTP | cytosol | 2.7.4.6 | ANME2D_RS09340 | -
dCMP deaminase | H2O + H+ + dCMP <=> Ammonium + dUMP | cytosol | 3.5.4.12 | ANME2D_RS07940 | -
dUMP hydrolase | H2O + dUMP <=> Phosphate + Deoxyuridine | cytosol | 3.1.3.5, 3.1.3.89 | ANME2D_RS00970 | -
thymidylate synthase | 5,10-Methylenetetrahydrofolate + dUMP => 7,8-Dihydrofolate + dTMP | cytosol | 2.1.1.45 | ANME2D_RS13850 | -
dTMP kinase | ATP + dTMP <=> ADP + dTDP | cytosol | 2.7.4.12, 2.7.4.13, 2.7.4.9 | ANME2D_RS14135 | -
nucleoside diphosphate kinase ATPdTDP | ATP + dTDP <=> ADP + dTTP | cytosol | 2.7.4.6 | ANME2D_RS09340 | -
Thymidylate 5'-phosphohydrolase | H2O + dTMP <=> Phosphate + Thymidine | cytosol | 3.1.3.35, 3.1.3.5, 3.1.3.89 | - | -
cytidylate kinase (dCMP) | CTP + dCMP <=> CDP + dCDP | cytosol | - | ANME2D_RS06310 | -
cytidylate kinase CMP | ATP + CMP <=> ADP + CDP | cytosol | 2.7.4.14, 2.7.4.25 | ANME2D_RS06310 | -
ribonucleoside diphosphate reductase CDP | Reduced thioredoxin + CDP => H2O + Oxidized thioredoxin + dCDP | cytosol | 1.17.4.1 | - | -
cytidylate kinase dCMP | ATP + dCMP <=> ADP + dCDP | cytosol | 2.7.4.13, 2.7.4.14, 2.7.4.25 | ANME2D_RS06310 | -
CTP synthase glutamine | H2O + ATP + L-Glutamine + UTP => 2 H+ + L-Glutamate + Phosphate + ADP + CTP | cytosol | 6.3.4.2 | - | -
ribonucleoside triphosphate reductase UTP | UTP + Reduced thioredoxin => H2O + Oxidized thioredoxin + dUTP | cytosol | 1.17.4.2 | ANME2D_RS09130 | -
Cytidine-5'-monophosphate phosphohydrolase | H2O + CMP <=> Phosphate + Cytidine | cytosol | 3.1.3.5, 3.1.3.91 | - | -
cytidine kinase (ATP) | ATP + Cytidine => H+ + ADP + CMP | cytosol | 2.7.1.213, 2.7.1.48 | - | -
2'-Deoxycytidine 5'-monophosphate phosphohydrolase | H2O + dCMP <=> Phosphate + Deoxycytidine | cytosol | 3.1.3.5, 3.1.3.89 | - | -
ribonucleoside diphosphate reductase UDP | UDP + Reduced thioredoxin => H2O + Oxidized thioredoxin + dUDP | cytosol | 1.17.4.1 | - | -

Genes: ANME2D_RS08385, ANME2D_RS09360, ANME2D_RS05275, ANME2D_RS05280, ANME2D_RS12370, ANME2D_RS15040, ANME2D_RS06320, ANME2D_RS14710, ANME2D_RS09340, ANME2D_RS04160, ANME2D_RS05565, ANME2D_RS06310, ANME2D_RS09130, ANME2D_RS05435, ANME2D_RS07500, ANME2D_RS14135, ANME2D_RS07940, ANME2D_RS00970, ANME2D_RS13850